AGORA2 Bacteroides clarus YIT 12056: Plant polysaccharide degradation
Organism: Bacteroides clarus YIT 12056
5 reactions and 6 genes.

1. a-galactosidase (stachyose), EC 3.2.1.22
   Water + Stachyose <-> D-Galactose + Raffinose  (cytosol)
   Genes: g.3280.peg.1263 or g.3280.peg.1281 or g.3280.peg.1198 or g.3280.peg.1881

2. Raffinose galactohydrolase, EC 3.2.1.22
   Water + Raffinose -> D-Galactose + Sucrose  (cytosol)
   Genes: g.3280.peg.1281 or g.3280.peg.1263 or g.3280.peg.1198 or g.3280.peg.1881

3. sucrose hydrolyzing enzyme, EC 3.2.1.26
   Water + Sucrose -> D-Fructose + D-glucose  (cytosol)
   Genes: g.3280.peg.2551

4. raffinose hydrolyzing enzyme, EC 3.2.1.26
   Water + Raffinose -> D-Fructose + Melibiose  (cytosol)
   Genes: g.3280.peg.1571

5. a-galactosidase (melibiose), EC 3.2.1.22
   Water + Melibiose -> D-Galactose + D-glucose  (cytosol)
   Genes: g.3280.peg.1881 or g.3280.peg.1198 or g.3280.peg.1281 or g.3280.peg.1263